Chloroalkane and chloroalkene degradation in Lactobacillus delbrueckii subsp. bulgaricus
Subsystem of Lactobacillus delbrueckii subsp. bulgaricus CNCM I-1632 (Tjmoutinho/Lactobacillus), a genome-scale metabolic model of Lactobacillus delbrueckii subsp. bulgaricus. It holds 3 reactions and 5 genes.
The model file names no subsystems; reactions are grouped by the subsystem or pathway that their identifiers have in BiGG, VMH, KEGG or MetaCyc, so a group may be only a fragment of its pathway.

1. trans-3-Chloro-2-propene-1-ol:NAD+ oxidoreductase (rxn14054_c), EC 1.1.1.1
   NAD + trans-3-Chloro-2-propene-1-ol ⇌ NADH + H+ + 3-Chloroallyl aldehyde  (cytosol)
   Genes: 1042399_._3_._peg_._1717 or 1042399_._3_._peg_._899 or 1042399_._3_._peg_._900 or 1042399_._3_._peg_._901

2. cis-3-Chloro-2-propene-1-ol:NAD+ oxidoreductase (rxn14089_c), EC 1.1.1.1
   NAD + cis-3-Chloro-2-propene-1-ol ⇌ NADH + H+ + cis-3-Chloroallyl aldehyde  (cytosol)
   Genes: 1042399_._3_._peg_._1717 or 1042399_._3_._peg_._899 or 1042399_._3_._peg_._900 or 1042399_._3_._peg_._901

3. dichloromethane chloride-lyase (adding H2O; chloride-hydrolysing; formaldehyde-forming) (rxn00428_c), EC 4.5.1.3
   H2O + Dichloromethane ⇌ Formaldehyde + 2 H+ + 2 Cl-  (cytosol)
   Genes: 1042399_._3_._peg_._391

Genes: 1042399_._3_._peg_._1717, 1042399_._3_._peg_._899, 1042399_._3_._peg_._900, 1042399_._3_._peg_._901, 1042399_._3_._peg_._391